Riboflavin metabolism in Corynebacterium deserti GIMN1.010
Subsystem of KBase model GCF_001277995.1, a genome-scale metabolic model of Corynebacterium deserti GIMN1.010. It holds 9 reactions and 5 genes.
The model file names no subsystems; reactions are grouped by the subsystem or pathway that their identifiers have in BiGG, VMH, KEGG or MetaCyc, so a group may be only a fragment of its pathway.

reaction | equation | compartment | EC | gene rule | PMID
D-ribulose 5-phosphate formate-lyase (L-3,4-dihydroxybutan-2-one 4-phosphate-forming) | D-Ribulose5-phosphate => Formate + H+ + 3-4-dihydroxy-2-butanone4-phosphate | cytosol | 4.1.99.12 | CDES_RS07650 | -
5-amino-6-(D-ribitylamino)uracil butanedionetransferase | 4--1-D-Ribitylamino-5-aminouracil + 3-4-dihydroxy-2-butanone4-phosphate <=> 2 H2O + Phosphate + H+ + 6-7-Dimethyl-8--1-D-ribityllumazine | cytosol | 2.5.1.78 | CDES_RS07645 | -
6,7-Dimethyl-8-(1-D-ribityl)lumazine:6,7-dimethyl-8-(1-D-ribityl)lumazine 2,3-butanediyltransferase | H+ + 2 6-7-Dimethyl-8--1-D-ribityllumazine => Riboflavin + 4--1-D-Ribitylamino-5-aminouracil | cytosol | 2.5.1.9 | CDES_RS07655 | -
ATP:riboflavin 5'-phosphotransferase | ATP + Riboflavin <=> ADP + FMN + H+ | cytosol | 2.7.1.26 | CDES_RS08530 | -
ATP:FMN adenylyltransferase | ATP + FMN => PPi + FAD | cytosol | 2.7.7.2 | CDES_RS08530 | -
GTP 7,8-8,9-dihydrolase (diphosphate-forming) | 3 H2O + GTP => PPi + Formate + 3 H+ + 2,5-Diamino-6-(5'-phosphoribosylamino)-4-pyrimidineone | cytosol | 3.5.4.25 | CDES_RS07650 | -
2,5-Diamino-6-hydroxy-4-(5-phosphoribosylamino)-pyrimidine 2-aminohydrolase | H2O + H+ + 2,5-Diamino-6-(5'-phosphoribosylamino)-4-pyrimidineone => NH3 + 5-Amino-6--5-phosphoribosylaminouracil | cytosol | 3.5.4.26 | CDES_RS07660 | -
5-amino-6-(5-phosphoribitylamino)uracil:NADP+ 1'-oxidoreductase | NADP + 5-Amino-6--5-phosphoribitylaminouracil <=> NADPH + H+ + 5-Amino-6--5-phosphoribosylaminouracil | cytosol | 1.1.1.193 | CDES_RS07660 | -
pyrimidine phosphatase | H2O + 5-Amino-6--5-phosphoribitylaminouracil => Phosphate + 4--1-D-Ribitylamino-5-aminouracil | cytosol | 3.1.3.-, 3.1.3.104 | - | -

Genes: CDES_RS07650, CDES_RS08530, CDES_RS07645, CDES_RS07655, CDES_RS07660